De Novo Triacylglycerol Biosynthesis TG(i-15:0/i-15:0/18:3(9Z,12Z,15Z)) (SMP0085597, PW086616)

Organism: Caenorhabditis elegans
Category: Metabolic

Summary
A triglyceride (TG, triacylglycerol, TAG, or triacylglyceride) is an ester derived from glycerol and three fatty acids. Triglycerides are the main constituents of body fat in humans and other animals, as well as vegetable fat (Wikipedia). De novo biosynthesis of triglycerides is also known as the phosphatidic acid pathway. All membrane-localized enzymes are coloured dark green in the image. First, dihydroxyacetone phosphate (or glycerone phosphate) from glycolysis is used by the cytoplasmic enzyme glycerol-3-phosphate dehydrogenase [NAD(+)] to synthesize sn-glycerol 3-phosphate. Second, the mitochondrial outer membrane enzyme glycerol-3-phosphate acyltransferase esterifies an acyl-group to the sn-1 position of sn-glycerol 3-phosphate to form 1-acyl-sn-glycerol 3-phosphate (lysophosphatidic acid or LPA). The next three steps are localized to the endoplasmic reticulum membrane. The enzyme 1-acyl-sn-glycerol-3-phosphate acyltransferase converts LPA into phosphatidic acid (1,2-diacyl-sn-glycerol 3-phosphate) by esterifying an acyl-group to the sn-2 position of the glycerol backbone. Next, phosphatidate phosphatase catalyzes the conversion of phosphatidic acid into diacylglycerol. Last, the enzyme diacylglycerol O-acyltransferase synthesizes triacylglycerol from diacylglycerol and a fatty acyl-CoA.

Steps
1. NADH + Dihydroxyacetone phosphate + Hydrogen Ion => NAD + Glycerol 3-phosphate; enzyme: Glycerol-3-phosphate dehydrogenase [NAD(+)], cytoplasmic (gpdh-2)
2. Isopentadecanoyl-CoA + Glycerol 3-phosphate => Coenzyme A + LPA(i-15:0/0:0); enzyme: Probable glycerol-3-phosphate acyltransferase, mitochondrial (acl-6)
3. Transport: LPA(i-15:0/0:0) [Mitochondrial Outer Membrane] => LPA(i-15:0/0:0) [Endoplasmic Reticulum Membrane]
4. LPA(i-15:0/0:0) + Isopentadecanoyl-CoA => Coenzyme A + PA(i-15:0/i-15:0); enzyme: Putative 1-acyl-sn-glycerol-3-phosphate acyltransferase acl-1 (acl-1)
5. Water + PA(i-15:0/i-15:0) => DG(i-15:0/i-15:0/0:0) + Phosphate; enzyme: LiPIN (Mammalian lipodystrophy associated) homolog (lpin-1)
6. DG(i-15:0/i-15:0/0:0) + alpha-Linolenoyl-CoA => Coenzyme A + TG(i-15:0/i-15:0/18:3(9Z,12Z,15Z)); enzyme: O-acyltransferase (mboa-2)

Linked pathways
Glycolysis via Dihydroxyacetone phosphate

Proteins
Probable glycerol-3-phosphate dehydrogenase 2 (gpdh-2, P34517); O-acyltransferase (mboa-2, Q9NCE1); LiPIN (Mammalian lipodystrophy associated) homolog (lpin-1, Q9XXT5); Putative 1-acyl-sn-glycerol-3-phosphate acyltransferase acl-1 (acl-1, Q93841); Probable glycerol-3-phosphate acyltransferase, mitochondrial (acl-6, Q22949)

Metabolites
Coenzyme A; DG(i-15:0/i-15:0/0:0); Dihydroxyacetone phosphate; Glycerol 3-phosphate; Hydrogen Ion; Isopentadecanoyl-CoA; LPA(i-15:0/0:0); NAD; NADH; PA(i-15:0/i-15:0); Phosphate; TG(i-15:0/i-15:0/18:3(9Z,12Z,15Z)); Water; alpha-Linolenoyl-CoA

References
PMID 8944226, PMID 28978773, PMID 26121959